One subsystem of R_intestinalis_L182 (cumbof/muODE), a genome-scale metabolic model of an organism or community that the file does not name: 5 reactions and 6 genes.

reaction | equation | compartment | EC | gene rule | PMID
L-methionine methanethiol-lyase (deaminating;2-oxobutanoate-forming) | H2O + L-Methionine → NH3 + MTTL + 2-Oxobutyrate | cytosol | 4.4.1.11 | LR027880_1_2646 or LR027880_1_299 or LR027880_1_3465 or LR027880_1_359 | -
Selenomethionine methanethiol-lyase (deaminating) | H2O + Selenomethionine ⇌ NH3 + 2-Oxobutyrate + Methaneselenol | cytosol | 4.4.1.1 | LR027880_1_1466 or LR027880_1_1725 or LR027880_1_2646 or LR027880_1_299 or LR027880_1_3465 or LR027880_1_359 | -
L-methionine methanethiol-lyase | L-Methionine ⇌ MTTL + 2-Aminobut-2-enoate | cytosol | 4.4.1.11 | LR027880_1_2646 or LR027880_1_299 or LR027880_1_3465 or LR027880_1_359 | -
2-Aminobut-2-enoate aminohydrolase (spontaneous) | H2O + 2-Aminobut-2-enoate → NH3 + 2-Oxobutyrate | cytosol | 4.4.1.1 | LR027880_1_1466 or LR027880_1_1725 or LR027880_1_2646 or LR027880_1_299 or LR027880_1_3465 or LR027880_1_359 | -
2-iminopropanoate deaminase | H2O + 2-iminiopropanoate → NH3 + Pyruvate | cytosol | 3.5.99.10 | - | -

Genes: LR027880_1_2646, LR027880_1_299, LR027880_1_3465, LR027880_1_359, LR027880_1_1466, LR027880_1_1725

Subsystem: L-methionine degradation II